AraGEM2010_copy (LucianaMartins26/DielModels): Fatty acid elongation
Organism: Arabidopsis thaliana
36 reactions and 6 genes.
The model file names no subsystems; reactions are grouped by the subsystem or pathway that their identifiers have in BiGG, VMH, KEGG or MetaCyc, so a group may be only a fragment of its pathway.

1. acetyl-CoA C-acyltransferase, putative / 3-ketoacyl-CoA thiolase, putative
   Acetyl-CoA + Butanoyl-CoA ⇌ 3-Oxohexanoyl-CoA + CoA_x  (x_Day)
   Genes: PKT4 or PKT3 or ACAT2 or KAT5

2. 3-hydroxyacyl-CoA dehydrogenase
   NAD+_x + (S)-Hydroxyhexanoyl-CoA ⇌ 3-Oxohexanoyl-CoA + NADH_x  (x_Day)
   Genes: MFP2 or AIM1

3. 3-hydroxyacyl-CoA dehydrogenase
   NAD+_x + (S)-3-Hydroxyhexadecanoyl-CoA ⇌ 3-Oxopalmitoyl-CoA + NADH_x  (x_Day)
   Genes: MFP2 or AIM1

4. acetyl-CoA C-acyltransferase, putative / 3-ketoacyl-CoA thiolase, putative
   Acetyl-CoA + Tetradecanoyl-CoA ⇌ 3-Oxopalmitoyl-CoA + CoA_x  (x_Day)

5. acetyl-CoA C-acyltransferase, putative / 3-ketoacyl-CoA thiolase, putative
   Acetyl-CoA + Octanoyl-CoA ⇌ 3-Oxodecanoyl-CoA + CoA_x  (x_Day)
   Genes: PKT4 or PKT3 or KAT5

6. 3-hydroxyacyl-CoA dehydrogenase
   NAD+_x + (S)-Hydroxydecanoyl-CoA ⇌ 3-Oxodecanoyl-CoA + NADH_x  (x_Day)
   Genes: MFP2 or AIM1

7. 3-hydroxyacyl-CoA dehydrogenase
   NAD+_x + (S)-3-Hydroxytetradecanoyl-CoA ⇌ 3-Oxotetradecanoyl-CoA + NADH_x  (x_Day)
   Genes: MFP2 or AIM1

8. acetyl-CoA C-acyltransferase, putative / 3-ketoacyl-CoA thiolase, putative
   Acetyl-CoA + Lauroyl-CoA ⇌ 3-Oxotetradecanoyl-CoA + CoA_x  (x_Day)
   Genes: PKT4 or PKT3 or KAT5

9. acetyl-CoA C-acyltransferase, putative / 3-ketoacyl-CoA thiolase, putative
   Acetyl-CoA + Decanoyl-CoA ⇌ 3-Oxododecanoyl-CoA + CoA_x  (x_Day)
   Genes: PKT4 or PKT3 or KAT5

10. 3-hydroxyacyl-CoA dehydrogenase
   NAD+_x + (S)-3-Hydroxydodecanoyl-CoA ⇌ 3-Oxododecanoyl-CoA + NADH_x  (x_Day)
   Genes: MFP2 or AIM1

11. 3-hydroxyacyl-CoA dehydrogenase
   NAD+_x + (S)-Hydroxyoctanoyl-CoA ⇌ 3-Oxooctanoyl-CoA + NADH_x  (x_Day)
   Genes: MFP2 or AIM1

12. acetyl-CoA C-acyltransferase, putative / 3-ketoacyl-CoA thiolase, putative
   Acetyl-CoA + Hexanoyl-CoA ⇌ 3-Oxooctanoyl-CoA + CoA_x  (x_Day)
   Genes: PKT4 or PKT3 or KAT5

13. enoyl-CoA hydratase/isomerase family protein
   (S)-3-Hydroxydodecanoyl-CoA ⇌ 2-trans-Dodecenoyl-CoA + H2O_x  (x_Day)

14. enoyl-CoA hydratase/isomerase family protein
   (S)-3-Hydroxyhexadecanoyl-CoA ⇌ H2O_x + trans-Hexadec-2-enoyl-CoA  (x_Day)

15. enoyl-CoA hydratase/isomerase family protein
   (S)-3-Hydroxytetradecanoyl-CoA ⇌ H2O_x + trans-Tetradec-2-enoyl-CoA  (x_Day)

16. enoyl-CoA hydratase/isomerase family protein
   (S)-Hydroxydecanoyl-CoA ⇌ H2O_x + trans-Dec-2-enoyl-CoA  (x_Day)

17. enoyl-CoA hydratase/isomerase family protein
   (S)-Hydroxyoctanoyl-CoA ⇌ H2O_x + trans-Oct-2-enoyl-CoA  (x_Day)

18. enoyl-CoA hydratase/isomerase family protein
   (S)-Hydroxyhexanoyl-CoA ⇌ H2O_x + trans-Hex-2-enoyl-CoA  (x_Day)

19. acetyl-CoA C-acyltransferase, putative / 3-ketoacyl-CoA thiolase, putative
   Acetyl-CoA + Butanoyl-CoA ⇌ 3-Oxohexanoyl-CoA + CoA_x  (x_Night)
   Genes: PKT4 or PKT3 or ACAT2 or KAT5

20. 3-hydroxyacyl-CoA dehydrogenase
   NAD+_x + (S)-Hydroxyhexanoyl-CoA ⇌ 3-Oxohexanoyl-CoA + NADH_x  (x_Night)
   Genes: MFP2 or AIM1

21. 3-hydroxyacyl-CoA dehydrogenase
   NAD+_x + (S)-3-Hydroxyhexadecanoyl-CoA ⇌ 3-Oxopalmitoyl-CoA + NADH_x  (x_Night)
   Genes: MFP2 or AIM1

22. acetyl-CoA C-acyltransferase, putative / 3-ketoacyl-CoA thiolase, putative
   Acetyl-CoA + Tetradecanoyl-CoA ⇌ 3-Oxopalmitoyl-CoA + CoA_x  (x_Night)

23. acetyl-CoA C-acyltransferase, putative / 3-ketoacyl-CoA thiolase, putative
   Acetyl-CoA + Octanoyl-CoA ⇌ 3-Oxodecanoyl-CoA + CoA_x  (x_Night)
   Genes: PKT4 or PKT3 or KAT5

24. 3-hydroxyacyl-CoA dehydrogenase
   NAD+_x + (S)-Hydroxydecanoyl-CoA ⇌ 3-Oxodecanoyl-CoA + NADH_x  (x_Night)
   Genes: MFP2 or AIM1

25. 3-hydroxyacyl-CoA dehydrogenase
   NAD+_x + (S)-3-Hydroxytetradecanoyl-CoA ⇌ 3-Oxotetradecanoyl-CoA + NADH_x  (x_Night)
   Genes: MFP2 or AIM1

26. acetyl-CoA C-acyltransferase, putative / 3-ketoacyl-CoA thiolase, putative
   Acetyl-CoA + Lauroyl-CoA ⇌ 3-Oxotetradecanoyl-CoA + CoA_x  (x_Night)
   Genes: PKT4 or PKT3 or KAT5

27. acetyl-CoA C-acyltransferase, putative / 3-ketoacyl-CoA thiolase, putative
   Acetyl-CoA + Decanoyl-CoA ⇌ 3-Oxododecanoyl-CoA + CoA_x  (x_Night)
   Genes: PKT4 or PKT3 or KAT5

28. 3-hydroxyacyl-CoA dehydrogenase
   NAD+_x + (S)-3-Hydroxydodecanoyl-CoA ⇌ 3-Oxododecanoyl-CoA + NADH_x  (x_Night)
   Genes: MFP2 or AIM1

29. 3-hydroxyacyl-CoA dehydrogenase
   NAD+_x + (S)-Hydroxyoctanoyl-CoA ⇌ 3-Oxooctanoyl-CoA + NADH_x  (x_Night)
   Genes: MFP2 or AIM1

30. acetyl-CoA C-acyltransferase, putative / 3-ketoacyl-CoA thiolase, putative
   Acetyl-CoA + Hexanoyl-CoA ⇌ 3-Oxooctanoyl-CoA + CoA_x  (x_Night)
   Genes: PKT4 or PKT3 or KAT5

31. enoyl-CoA hydratase/isomerase family protein
   (S)-3-Hydroxydodecanoyl-CoA ⇌ 2-trans-Dodecenoyl-CoA + H2O_x  (x_Night)

32. enoyl-CoA hydratase/isomerase family protein
   (S)-3-Hydroxyhexadecanoyl-CoA ⇌ H2O_x + trans-Hexadec-2-enoyl-CoA  (x_Night)

33. enoyl-CoA hydratase/isomerase family protein
   (S)-3-Hydroxytetradecanoyl-CoA ⇌ H2O_x + trans-Tetradec-2-enoyl-CoA  (x_Night)

34. enoyl-CoA hydratase/isomerase family protein
   (S)-Hydroxydecanoyl-CoA ⇌ H2O_x + trans-Dec-2-enoyl-CoA  (x_Night)

35. enoyl-CoA hydratase/isomerase family protein
   (S)-Hydroxyoctanoyl-CoA ⇌ H2O_x + trans-Oct-2-enoyl-CoA  (x_Night)

36. enoyl-CoA hydratase/isomerase family protein
   (S)-Hydroxyhexanoyl-CoA ⇌ H2O_x + trans-Hex-2-enoyl-CoA  (x_Night)